Pathway: Peptidoglycan biosynthesis - Pseudomonas oryzihabitans USDA-ARS-USMARC-56511
KEGG pathway por00550
Organism: Pseudomonas oryzihabitans USDA-ARS-USMARC-56511 (Prokaryotes > Bacteria > other Gammaproteobacteria > Pseudomonas)
Derived from the reference map by orthology, which does not show that the pathway is active here.
Class: Metabolism > Glycan biosynthesis and metabolism

Peptidoglycan is a macromolecule made of long aminosugar strands cross-linked by short peptides. It forms the cell wall in bacteria surrounding the cytoplasmic membrane. The glycan strands are typically comprised of repeating N-acetylglucosamine (GlcNAc) and N-acetylmuramic acid (MurNAc) disaccharides. Each MurNAc is linked to a peptide of three to five amino acid residues. Disaccharide subunits are first assembled on the cytoplasmic side of the bacterial membrane on a polyisoprenoid anchor (lipid I and II). Polymerization of disaccharide subunits by transglycosylases and cross-linking of glycan strands by transpeptidases occur on the other side of the membrane. Bacterial cell wall biosynthesis inhibitors form a major class of antibiotics.

## Reactions
UDP-N-acetyl-alpha-D-glucosamine => UDP-N-acetyl-3-(1-carboxyvinyl)-D-glucosamine. Phosphoenolpyruvate + UDP-N-acetyl-alpha-D-glucosamine <=> UDP-N-acetyl-3-(1-carboxyvinyl)-D-glucosamine + Orthophosphate (R00660, EC 2.5.1.7). Catalysed by UDP-N-acetylglucosamine 1-carboxyvinyltransferase: APT59_06055.
UDP-N-acetyl-3-(1-carboxyvinyl)-D-glucosamine => UDP-N-acetylmuramate. UDP-N-acetylmuramate + NAD+ <=> UDP-N-acetyl-3-(1-carboxyvinyl)-D-glucosamine + NADH + H+ (R03191, EC 1.3.1.98). Catalysed by UDP-N-acetylmuramate dehydrogenase: APT59_16475.
UDP-N-acetylmuramate => UDP-N-acetylmuramoyl-L-alanine. ATP + UDP-N-acetylmuramate + L-Alanine <=> ADP + Orthophosphate + UDP-N-acetylmuramoyl-L-alanine (R03193, EC 6.3.2.8). Catalysed by UDP-N-acetylmuramate--alanine ligase: murC (APT59_17210).
UDP-N-acetylmuramoyl-L-alanine => UDP-N-acetylmuramoyl-L-alanyl-D-glutamate. ATP + UDP-N-acetylmuramoyl-L-alanine + D-Glutamate <=> ADP + Orthophosphate + UDP-N-acetylmuramoyl-L-alanyl-D-glutamate (R02783, EC 6.3.2.9). Catalysed by UDP-N-acetylmuramoylalanine--D-glutamate ligase: murD (APT59_17225).
UDP-N-acetylmuramoyl-L-alanyl-gamma-D-glutamyl-L-lysine + D-Alanyl-D-alanine => UDPMurNAc(oyl-L-Ala-D-gamma-Glu-L-Lys-D-Ala-D-Ala). ATP + UDP-N-acetylmuramoyl-L-alanyl-gamma-D-glutamyl-L-lysine + D-Alanyl-D-alanine <=> ADP + Orthophosphate + UDPMurNAc(oyl-L-Ala-D-gamma-Glu-L-Lys-D-Ala-D-Ala) (R04573, EC 6.3.2.10). Catalysed by UDP-N-acetylmuramoyl-tripeptide--D-alanyl-D-alanine ligase: APT59_17235.
UDPMurNAc(oyl-L-Ala-D-gamma-Glu-L-Lys-D-Ala-D-Ala) + di-trans,poly-cis-Undecaprenyl phosphate => MurAc(oyl-L-Ala-D-gamma-Glu-L-Lys-D-Ala-D-Ala)-diphospho-undecaprenol. UDPMurNAc(oyl-L-Ala-D-gamma-Glu-L-Lys-D-Ala-D-Ala) + di-trans,poly-cis-Undecaprenyl phosphate <=> UMP + MurAc(oyl-L-Ala-D-gamma-Glu-L-Lys-D-Ala-D-Ala)-diphospho-undecaprenol (R05629, EC 2.7.8.13). Catalysed by phospho-N-acetylmuramoyl-pentapeptide-transferase: APT59_17230.
MurAc(oyl-L-Ala-D-gamma-Glu-L-Lys-D-Ala-D-Ala)-diphospho-undecaprenol => Undecaprenyl-diphospho-N-acetylmuramoyl-(N-acetylglucosamine)-L-alanyl-gamma-D-glutamyl-L-lysyl-D-alanyl-D-alanine. MurAc(oyl-L-Ala-D-gamma-Glu-L-Lys-D-Ala-D-Ala)-diphospho-undecaprenol + UDP-N-acetyl-alpha-D-glucosamine <=> Undecaprenyl-diphospho-N-acetylmuramoyl-(N-acetylglucosamine)-L-alanyl-gamma-D-glutamyl-L-lysyl-D-alanyl-D-alanine + UDP (R05662, EC 2.4.1.227). Catalysed by UDP-N-acetylglucosamine--N-acetylmuramyl-(pentapeptide) pyrophosphoryl-undecaprenol N-acetylglucosamine transferase: murG (APT59_17215).
UDP-N-acetylmuramoyl-L-alanyl-D-glutamate => UDP-N-acetylmuramoyl-L-alanyl-gamma-D-glutamyl-meso-2,6-diaminopimelate. ATP + UDP-N-acetylmuramoyl-L-alanyl-D-glutamate + meso-2,6-Diaminoheptanedioate <=> ADP + Orthophosphate + UDP-N-acetylmuramoyl-L-alanyl-gamma-D-glutamyl-meso-2,6-diaminopimelate (R02788, EC 6.3.2.13). Catalysed by UDP-N-acetylmuramoyl-L-alanyl-D-glutamate--2,6-diaminopimelate ligase: APT59_17240.
UDP-N-acetylmuramoyl-L-alanyl-gamma-D-glutamyl-meso-2,6-diaminopimelate + D-Alanyl-D-alanine => UDP-N-acetylmuramoyl-L-alanyl-D-glutamyl-6-carboxy-L-lysyl-D-alanyl-D-alanine. ATP + UDP-N-acetylmuramoyl-L-alanyl-gamma-D-glutamyl-meso-2,6-diaminopimelate + D-Alanyl-D-alanine <=> ADP + Orthophosphate + UDP-N-acetylmuramoyl-L-alanyl-D-glutamyl-6-carboxy-L-lysyl-D-alanyl-D-alanine (R04617, EC 6.3.2.10). Catalysed by UDP-N-acetylmuramoyl-tripeptide--D-alanyl-D-alanine ligase: APT59_17235.
UDP-N-acetylmuramoyl-L-alanyl-D-glutamyl-6-carboxy-L-lysyl-D-alanyl-D-alanine + di-trans,poly-cis-Undecaprenyl phosphate => Undecaprenyl-diphospho-N-acetylmuramoyl-L-alanyl-D-glutamyl-meso-2,6-diaminopimeloyl-D-alanyl-D-alanine. UDP-N-acetylmuramoyl-L-alanyl-D-glutamyl-6-carboxy-L-lysyl-D-alanyl-D-alanine + di-trans,poly-cis-Undecaprenyl phosphate <=> UMP + Undecaprenyl-diphospho-N-acetylmuramoyl-L-alanyl-D-glutamyl-meso-2,6-diaminopimeloyl-D-alanyl-D-alanine (R05630, EC 2.7.8.13). Catalysed by phospho-N-acetylmuramoyl-pentapeptide-transferase: APT59_17230.
Undecaprenyl-diphospho-N-acetylmuramoyl-L-alanyl-D-glutamyl-meso-2,6-diaminopimeloyl-D-alanyl-D-alanine => Undecaprenyl-diphospho-N-acetylmuramoyl-(N-acetylglucosamine)-L-alanyl-D-glutamyl-meso-2,6-diaminopimeloyl-D-alanyl-D-alanine. Undecaprenyl-diphospho-N-acetylmuramoyl-L-alanyl-D-glutamyl-meso-2,6-diaminopimeloyl-D-alanyl-D-alanine + UDP-N-acetyl-alpha-D-glucosamine <=> Undecaprenyl-diphospho-N-acetylmuramoyl-(N-acetylglucosamine)-L-alanyl-D-glutamyl-meso-2,6-diaminopimeloyl-D-alanyl-D-alanine + UDP (R05032, EC 2.4.1.227). Catalysed by UDP-N-acetylglucosamine--N-acetylmuramyl-(pentapeptide) pyrophosphoryl-undecaprenol N-acetylglucosamine transferase: murG.
UDP-N-acetyl-3-(1-carboxyvinyl)-D-glucosamine => UDP-N-acetylmuramate. UDP-N-acetylmuramate + NADP+ <=> UDP-N-acetyl-3-(1-carboxyvinyl)-D-glucosamine + NADPH + H+ (R03192, EC 1.3.1.98). Catalysed by UDP-N-acetylmuramate dehydrogenase: APT59_16475.
D-Alanine <=> D-Alanyl-D-alanine. ATP + 2 D-Alanine <=> ADP + Orthophosphate + D-Alanyl-D-alanine (R01150, EC 6.3.2.4). Catalysed by D-alanine-D-alanine ligase: APT59_19495.
trans,trans-Farnesyl diphosphate => di-trans,poly-cis-Undecaprenyl diphosphate. trans,trans-Farnesyl diphosphate + 8 Isopentenyl diphosphate <=> di-trans,poly-cis-Undecaprenyl diphosphate + 8 Diphosphate (R06447, EC 2.5.1.31). Catalysed by undecaprenyl diphosphate synthase: APT59_06140.
di-trans,poly-cis-Undecaprenyl diphosphate => di-trans,poly-cis-Undecaprenyl phosphate. di-trans,poly-cis-Undecaprenyl diphosphate + H2O <=> di-trans,poly-cis-Undecaprenyl phosphate + Orthophosphate (R05627, EC 3.6.1.27). Catalysed by undecaprenyl-diphosphatase: APT59_11455, APT59_20200.

## Other genes on the map
mtgA (APT59_03260): monofunctional biosynthetic peptidoglycan transglycosylase [K03814; EC 2.4.99.28]
APT59_03115: peptidase [K05366; EC 2.4.99.28, 3.4.16.4]
APT59_02135: penicillin-binding protein 1B [K05365; EC 2.4.99.28, 3.4.16.4]
APT59_17220: cell division protein FtsW [K03588; EC 2.4.99.28]
APT59_05260: rod shape-determining protein RodA [K05837; EC 2.4.99.28]
APT59_05255: penicillin-binding protein 2 [K05515; EC 3.4.16.4]
APT59_01260: cell division protein [K03587; EC 3.4.16.4]
APT59_17245: cell division protein [K03587; EC 3.4.16.4]
APT59_05275: D-alanyl-D-alanine carboxypeptidase [K07258; EC 3.4.16.4]
APT59_12210: D-alanyl-D-alanine carboxypeptidase [K07258; EC 3.4.16.4]
APT59_07620: D-alanyl-D-alanine carboxypeptidase [K07259; EC 3.4.16.4, 3.4.21.-]
